One subsystem of Leptolyngbya_sp.O-77 (paromita98/RECONSTRUCTION-OF-GENOME-SCALE-METABOLIC-MODEL), a genome-scale metabolic model of an organism or community that the file does not name: 4 reactions and 1 gene.

- Homocysteine + 5-Methyltetrahydropteroyltri-L-glutamate -> L-Methionine + Tetrahydropteroyltri-L-glutamate in the cytosol. 5-Methyltetrahydropteroyltri-L-glutamate:L-homocysteine S-methyltransferase (EC 2.1.1.14), no gene assigned.
- H2O + ATP + L-Methionine -> PPi + Phosphate + H+ + S-Adenosyl-L-methionine in the cytosol. ATP:L-methionine S-adenosyltransferase (EC 2.5.1.6, 2.4.2.13), encoded by NZ_AP017367_1_3198702_3199925.
- 5-Methyltetrahydropteroyltri-L-glutamate + Selenohomocysteine <-> Tetrahydropteroyltri-L-glutamate + Selenomethionine in the cytosol. 5-methyltetrahydropteroyltri-L-glutamate:L-selenohomocysteine Se-methyltransferase (EC 2.1.1.14), no gene assigned.
- H2O + ATP + Selenomethionine -> PPi + Phosphate + H+ + Se-Adenosylselenomethionine in the cytosol. ATP:L-selenomethione S-adenosyltransferase (EC 2.5.1.6, 2.4.2.13), encoded by NZ_AP017367_1_3198702_3199925.

Subsystem: S-adenosyl-L-methionine cycle II